Path2Models BMID000000141894: Reactions with no subsystem (part 3 of 4)
Organism: Clostridium difficile (strain R20291)
658 reactions and 409 genes.

reaction | equation | compartment | EC | gene rule | PMID
MNXR21688_i | 5-fluoro-5-deoxy-D-ribose-1-phosphate ⇌ 5-fluoro-5-deoxy-d-ribulose-1-phosphate | intracellular | 5.3.1.- | - | -
MNXR9226_i | H2O + cobalt-precorrin-5A ⇌ H(+) + cobalt-precorrin-5B + acetaldehyde | intracellular | 3.7.1.12 | - | -
MNXR9218_i | 2 H(+) + S-adenosyl-L-homocysteine + cobalt-precorrin-6A ⇌ S-adenosyl-L-methionine + cobalt-precorrin-5B | intracellular | 2.1.1.195 | MetaCyc_GJP4_3335_MONOMER | -
MNXR57541_i | H(+) + S-adenosyl-L-homocysteine + N1-methylguanine9 in tRNA ⇌ guanine9 in tRNA + S-adenosyl-L-methionine | intracellular | 2.1.1.221 | MetaCyc_GJP4_1176_MONOMER | -
MNXR57540_i | H(+) + S-adenosyl-L-homocysteine + N1-methylguanine37 in tRNA ⇌ guanine37 in tRNA + S-adenosyl-L-methionine | intracellular | 2.1.1.228 | MetaCyc_GJP4_1176_MONOMER | -
MNXR49698_i | S-adenosyl-L-homocysteine + a methylated methyl acceptor ⇌ S-adenosyl-L-methionine + a demethylated methyl acceptor | intracellular | 2.1.1.- | - | -
MNXR24845_i | S-adenosyl-L-homocysteine + N7-methylguanine46 in tRNA ⇌ guanine46 in tRNA + S-adenosyl-L-methionine | intracellular | 2.1.1.33 | MetaCyc_GJP4_1943_MONOMER | -
MNXR5286_i | H(+) + 2 S-adenosyl-L-homocysteine + precorrin-2(7-) ⇌ 2 S-adenosyl-L-methionine + uroporphyrinogen III(8-) | intracellular | 2.1.1.107 | MetaCyc_GJP4_3326_MONOMER | -
MNXR32575_i | H2O + uroporphyrinogen III(8-) ⇌ hydroxymethylbilane | intracellular | 4.2.1.75 | MetaCyc_GJP4_3326_MONOMER | -
MNXR37222_i | 4 H(+) + H2O + 4 porphobilinogen(1-) ⇌ 4 H(+) + 4 NH4(+) + hydroxymethylbilane | intracellular | 2.5.1.61 | MetaCyc_GJP4_3327_MONOMER | -
MNXR24226_i | H(+) + NH4(+) ⇌ NH4(+) | intracellular | - | - | -
MNXR1067_i: R07641 | 2 H(+) + carbamoyl phosphate(2-) + 2 ADP + phosphate ⇌ NH4(+) + 2 ATP + bicarbonate | intracellular | 6.3.4.16, 6.3.5.5 | MetaCyc_GJP4_316_MONOMER or MetaCyc_GJP4_3513_MONOMER or MetaCyc_GJP4_3514_MONOMER or MetaCyc_GJP4_3515_MONOMER or MetaCyc_GJP4_3516_MONOMER | -
MNXR6776_i | oxaloacetate + phosphate ⇌ bicarbonate + phosphoenolpyruvate | intracellular | 4.1.1.31 | - | -
MNXR61852_i | H(+) + ADP + phosphate + malonyl-CoA ⇌ acetyl-CoA(4-) + ATP + bicarbonate | intracellular | 6.4.1.2 | MetaCyc_GJP4_1937_MONOMER or MetaCyc_GJP4_1938_MONOMER or MetaCyc_GJP4_1939_MONOMER or MetaCyc_GJP4_1940_MONOMER | -
MNXR20175_i | H(+) + a carboxylated-biotinylated [BCCP dimer] + ADP + phosphate ⇌ ATP + bicarbonate + a biotinylated [BCCP dimer] | intracellular | 6.3.4.14 | MetaCyc_GJP4_1939_MONOMER | -
MNXR22800_i | 2 a biotinylated [BCCP monomer] ⇌ a biotinylated [BCCP dimer] | intracellular | - | - | -
MNXR63875_i | a biotinylated [BCCP dimer] + malonyl-CoA ⇌ a carboxylated-biotinylated [BCCP dimer] + acetyl-CoA(4-) | intracellular | 6.4.1.2 | MetaCyc_GJP4_1937_MONOMER or MetaCyc_GJP4_1938_MONOMER | -
MNXR9151_i: 2-amino-4-ketopentanoate thiolase | CoA + 2-amino-4-oxopentanoic acid zwitterion ⇌ D-alanine zwitterion + acetyl-CoA(4-) | intracellular | 2.3.1.- | - | -
MNXR62625_i | CoA + β-ketovaleryl-CoA ⇌ acetyl-CoA(4-) + propanoyl-CoA | intracellular | 2.3.1.9 | MetaCyc_GJP4_994_MONOMER or MetaCyc_GJP4_2641_MONOMER | -
MNXR62028_i | CoA + 2-methylacetoacetyl-CoA(4-) ⇌ acetyl-CoA(4-) + propanoyl-CoA | intracellular | 2.3.1.9 | MetaCyc_GJP4_994_MONOMER or MetaCyc_GJP4_2641_MONOMER | -
MNXR62675_i | H(+) + NADH(2-) + propanoyl-CoA ⇌ CoA + NAD(+) + propanal | intracellular | 1.2.1.- | - | -
MNXR22917_i | H(+) + NADH(2-) + a [2-oxoglutarate dehydrogenase E2 protein] N6-lipoyl-L-lysine ⇌ a [2-oxoglutarate dehydrogenase E2 protein] N6-dihydrolipoyl-L-lysine + NAD(+) | intracellular | 1.8.1.4 | - | -
MNXR22324_i | H(+) + NADH(2-) + 3,22-dioxochol-4-en-24-oyl-CoA ⇌ NAD(+) + 22-hydroxy-3-oxochol-4-en-24-oyl-CoA | intracellular | 1.1.1.35 | MetaCyc_GJP4_993_MONOMER | -
MNXR21331_i | H(+) + NADH(2-) + 4-hydroxybenzoyl-acetyl-CoA ⇌ 3-(4-hydroxyphenyl)-3-hydroxy-propionyl-CoA + NAD(+) | intracellular | 1.1.1.35 | MetaCyc_GJP4_993_MONOMER | -
MNXR62629_i | H(+) + NADH(2-) + 3-oxohexanoyl-CoA ⇌ (S)-3-hydroxyhexanoyl-CoA + NAD(+) | intracellular | 1.1.1.35 | MetaCyc_GJP4_993_MONOMER | -
MNXR62610_i | H(+) + NADH(2-) + 3-oxodecanoyl-CoA ⇌ (S)-3-hydroxydecanoyl-CoA + NAD(+) | intracellular | 1.1.1.35 | MetaCyc_GJP4_993_MONOMER | -
MNXR22345_i | H(+) + NADH(2-) + 3-[(3aS,4S,5R,7aS)-5-hydroxy-7a-methyl-1-oxo-octahydro-1H-inden-4-yl]-3-oxopropanoyl-CoA ⇌ NAD(+) + 3-[(3aS,4S,5R,7aS)-5-hydroxy-7a-methyl-1-oxo-octahydro-1H-inden-4-yl]-3-hydroxypropanoyl-CoA | intracellular | 1.1.1.35 | MetaCyc_GJP4_993_MONOMER | -
MNXR22344_i | H2O + (2E)-3-[(3aS,4S,5R,7aS)-5-hydroxy-7a-methyl-1-oxo-octahydro-1H-inden-4-yl]prop-2-enoyl-CoA ⇌ 3-[(3aS,4S,5R,7aS)-5-hydroxy-7a-methyl-1-oxo-octahydro-1H-inden-4-yl]-3-hydroxypropanoyl-CoA | intracellular | 4.2.1.- | - | -
MNXR61936_i | 2 H(+) + NADH(2-) + sirohydrochlorin ⇌ H(+) + precorrin-2(7-) + NAD(+) | intracellular | 1.3.1.76 | MetaCyc_GJP4_3324_MONOMER | -
MNXR61444_i | H(+) + NADH(2-) + 3-oxo-fatty acyl-CoA(4-) ⇌ a (3S)-3-hydroxyacyl-CoA + NAD(+) | intracellular | 1.1.1.211, 1.1.1.35 | MetaCyc_GJP4_993_MONOMER | -
MNXR20333_i | H2O + a trans-2-enoyl-CoA ⇌ a (3S)-3-hydroxyacyl-CoA | intracellular | 4.2.1.17, 4.2.1.74 | - | -
MNXR20609_i | a (3R)-3-hydroxyacyl-CoA ⇌ a (3S)-3-hydroxyacyl-CoA | intracellular | 5.1.2.3 | - | -
MNXR22320_i | H(+) + NADH(2-) + 3,24-dioxocholest-4-en-26-oyl-CoA ⇌ NAD(+) + 24-hydroxy-3-oxocholest-4-en-26-oyl-CoA | intracellular | 1.1.1.35 | MetaCyc_GJP4_993_MONOMER | -
MNXR62429_i | H(+) + NADH(2-) + acetoacetyl-CoA ⇌ (S)-3-hydroxybutanoyl-CoA(4-) + NAD(+) | intracellular | 1.1.1.35 | - | -
MNXR61626_i | H(+) + NADPH + acetoacetyl-CoA ⇌ (S)-3-hydroxybutanoyl-CoA(4-) + NADP(+) | intracellular | 1.1.1.157 | MetaCyc_GJP4_993_MONOMER | -
MNXR63284_i | H(+) + NADPH + acetoacetyl-CoA ⇌ (R)-3-hydroxybutanoyl-CoA(4-) + NADP(+) | intracellular | 1.1.1.36 | MetaCyc_GJP4_993_MONOMER | -
MNXR63636_i | H(+) + NADPH + succinyl-CoA ⇌ CoA + 4-oxobutanoate + NADP(+) | intracellular | 1.2.1.76 | - | -
MNXR5632_i | H(+) + oxalatosuccinate(3-) + NADPH ⇌ D-threo-isocitrate(3-) + NADP(+) | intracellular | 1.1.1.-, 1.1.1.42 | MetaCyc_GJP4_839_MONOMER | -
MNXR3069_i | D-threo-isocitrate(3-) + NADP(+) ⇌ CO(2) + 2-oxoglutarate + NADPH | intracellular | 1.1.1.42 | MetaCyc_GJP4_839_MONOMER | -
MNXR3068_i | D-threo-isocitrate(3-) + NAD(+) ⇌ NADH(2-) + CO(2) + 2-oxoglutarate | intracellular | 1.1.1.286, 1.1.1.41 | MetaCyc_GJP4_839_MONOMER | -
MNXR24112_i | H(+) + pyruvate + a [pyruvate dehydrogenase E2 protein] N6-lipoyl-L-lysine ⇌ CO(2) + a [pyruvate dehydrogenase E2 protein] N6-S-acetyldihydrolipoyl-L-lysine | intracellular | 1.2.4.1 | - | -
MNXR62612_i | Thiamine diphosphate + a [pyruvate dehydrogenase E2 protein] N6-S-acetyldihydrolipoyl-L-lysine ⇌ a [pyruvate dehydrogenase E2 protein] N6-lipoyl-L-lysine + 2-Hydroxyethyl-ThPP | intracellular | - | - | -
MNXR62231_i | 2-Hydroxymuconate semialdehyde + CO(2) ⇌ H(+) + H(+) + 2-hydroxy-5-carboxymuconate-6-semialdehyde | intracellular | - | - | -
MNXR21085_i | H(+) + 2-hydroxy-5-carboxymuconate-6-semialdehyde ⇌ 3,4-dihydroxybenzoate + dioxygen | intracellular | - | - | -
MNXR22261_i | H(+) + 2-iminoacetate + hydrogen peroxide ⇌ glycine + dioxygen | intracellular | 1.4.3.19 | - | -
MNXR63891_i | 2-amino-3-hydroxybutanoic acid ⇌ glycine + acetaldehyde | intracellular | 4.1.2.5 | MetaCyc_GJP4_2695_MONOMER or MetaCyc_GJP4_2805_MONOMER | -
MNXR62271_i | ethanol + L-glutamine residue ⇌ an ubiquinol + acetaldehyde | intracellular | 1.1.5.5 | MetaCyc_GJP4_413_MONOMER or MetaCyc_GJP4_2880_MONOMER or MetaCyc_GJP4_2922_MONOMER | -
MNXR63948_i | (S)-dihydroorotate + L-glutamine residue ⇌ an ubiquinol + orotate | intracellular | 1.3.5.2, 1.3.99.11 | MetaCyc_GJP4_2062_MONOMER or MetaCyc_GJP4_3115_MONOMER | -
MNXR61961_i | beta-D-glucose + L-glutamine residue ⇌ an ubiquinol + D-glucono-1,5-lactone | intracellular | 1.1.5.2 | - | -
MNXR63900_i | L-glutamine residue + sn-glycerol 3-phosphate(2-) ⇌ an ubiquinol + glycerone phosphate | intracellular | 1.1.5.3 | MetaCyc_GJP4_2595_MONOMER | -
MNXR55516_i | Ubiquinone-8 + sn-glycerol 3-phosphate(2-) ⇌ ubiquinol-8 + glycerone phosphate | intracellular | 1.1.5.3, 1.1.99.5 | MetaCyc_GJP4_2595_MONOMER | -
MNXR49865_i | glycerone phosphate + an electron-transfer-related quinol ⇌ an electron-transfer-related quinone + sn-glycerol 3-phosphate(2-) | intracellular | 1.1.5.3 | MetaCyc_GJP4_2595_MONOMER | -
MNXR49244_i | pyruvate + an electron-transfer-related quinol ⇌ an electron-transfer-related quinone + (R)-lactate | intracellular | 1.1.5.- | - | -
MNXR63889_i | H(+) + ADP + 3-(3-sn-phosphatidyl)-sn-glycerol 1-phosphate ⇌ ATP + sn-glycerol 3-phosphate(2-) | intracellular | - | MetaCyc_GJP4_2045_MONOMER | -
RXN-13805 | hexadecanedioyl-CoA: C37H60N7O19P3S + sn-glycerol 3-phosphate(2-) ⇌ CoA + 1-C16:0-DCA-2-LPA: C19H35O9P | intracellular | - | MetaCyc_GJP4_1096_MONOMER | -
MNXR63856_i | sn-glycerol 1-phosphate(2-) + a diacylglycerol prolipoprotein ⇌ a prolipoprotein + sn-glycerol 3-phosphate(2-) | intracellular | - | MetaCyc_GJP4_2624_MONOMER | -
MNXR61799_i | a prolipoprotein + H2O ⇌ a cleaved lipoprotein signal peptide + lipoprotein | intracellular | 3.4.23.36 | MetaCyc_GJP4_3467_MONOMER | -
MNXR19333_i | nitroethane + dioxygen ⇌ nitrite + acetaldehyde + MNXM9214_i | intracellular | 1.13.12.16 | MetaCyc_GJP4_2105_MONOMER | -
MNXR62049_i | nitrite + ferricytochrome ⇌ nitrate + ferrocytochrome | intracellular | 1.9.6.1 | - | -
MNXR21263_i | a pentaglycine cross-bridge of peptidoglycan + a protein with NXTN motif ⇌ a protein with NXTN + glycine | intracellular | 3.4.22.71 | MetaCyc_GJP4_2684_MONOMER | -
MNXR7162_i: L-threo-3-Phenylserine benzaldehyde-lyase (glycine-forming) | glycine + benzaldehyde ⇌ L-threo-3-phenylserine zwitterion | intracellular | 4.1.2.26 | MetaCyc_GJP4_2555_MONOMER | -
MNXR4893_i: superoxide:superoxide oxidoreductase | 2 H(+) + 2 superoxide ⇌ hydrogen peroxide + dioxygen | intracellular | 1.15.1.1 | MetaCyc_GJP4_1609_MONOMER | -
MNXR22215_i | 2 Fe(2+) + 2 dioxygen ⇌ 2 Fe(3+) + 2 superoxide | intracellular | - | - | -
MNXR62621_i | H(+) + Fe(2+) + hydrogen peroxide ⇌ Fe(3+) + H2O + hydroxyl | intracellular | - | - | -
MNXR62372_i | H(+) + 8-oxo-dGTP ⇌ dGTP(3-) + hydroxyl | intracellular | - | - | -
MNXR62371_i | H(+) + 8-oxo-GTP ⇌ GTP + hydroxyl | intracellular | - | - | -
MNXR9877_i | 2 H(+) + AMP + NMNH ⇌ NADH(2-) + H2O | intracellular | 3.6.1.18, 3.6.1.22, 3.6.1.9 | MetaCyc_GJP4_3316_MONOMER | -
MNXR5767_i | H(+) + NADH(2-) + oxalatosuccinate(3-) ⇌ D-threo-isocitrate(3-) + NAD(+) | intracellular | 1.1.1.-, 1.1.1.41 | MetaCyc_GJP4_839_MONOMER | -
MNXR444_i | H2O + cis-aconitate(3-) ⇌ D-threo-isocitrate(3-) | intracellular | 4.2.1.3 | MetaCyc_GJP4_838_MONOMER | -
RXN-14047 | citrate ⇌ D-threo-isocitrate(3-) | intracellular | - | MetaCyc_GJP4_838_MONOMER | -
MNXR61938_i | DNA + NAD(+) + (deoxynucleotides)(m) ⇌ AMP + beta-nicotinamide D-ribonucleotide + (deoxynucleotides)(m) | intracellular | 6.5.1.2 | MetaCyc_GJP4_3250_MONOMER | -
MNXR61937_i | diphosphate(3-) + AMP + deoxyribonucleotide ⇌ deoxyribonucleotide + ATP + (deoxynucleotides)(m) | intracellular | 6.5.1.1 | MetaCyc_GJP4_3250_MONOMER | -
MNXR7354_i: CoA:NADP+ oxidoreductase | H(+) + CoA-disulfide + NADPH ⇌ 2 CoA + NADP(+) | intracellular | 1.8.1.14 | MetaCyc_GJP4_2504_MONOMER | -
MNXR2261_i: reduced-riboflavin:NADP+ oxidoreductase | 2 H(+) + riboflavin + NADPH ⇌ H(+) + reduced riboflavin + NADP(+) | intracellular | 1.5.1.30, 1.5.1.41 | MetaCyc_GJP4_1652_MONOMER or MetaCyc_GJP4_1783_MONOMER | -
MNXR24381_i | a (1'-hydroxy-3',5'-dioxo-2'-(3''-oxobutanoyl)cyclohexyl)-3,5-dioxohexanethioate-[PKS-acp] + NADPH ⇌ a (1',5'-dihydroxy-3'-oxo-2'-(3''-oxobutanoyl)cyclohexyl)-3,5-dioxohexanethioate-[PKS-acp] + NADP(+) | intracellular | 1.3.1.- | MetaCyc_GJP4_560_MONOMER or MetaCyc_GJP4_908_MONOMER | -
MNXR37010_i | H(+) + beta-D-glucose 6-phosphate(2-) + NADPH ⇌ NADP(+) + D-sorbitol-6-phosphate | intracellular | 1.1.1.200 | MetaCyc_GJP4_771_MONOMER | -
MNXR61995_i | CoA + 3-oxo-fatty acyl-CoA(4-) ⇌ acetyl-CoA(4-) + a 2,3,4-saturated fatty acyl CoA | intracellular | 2.3.1.16 | - | -
MNXR61858_i | diphosphate(3-) + AMP + a 2,3,4-saturated fatty acyl CoA ⇌ CoA + ATP + a 2,3,4-saturated fatty acid | intracellular | 6.2.1.3 | - | -
MNXR64197_i | H2O + a 2,3,4-saturated fatty acyl CoA ⇌ H(+) + CoA + a 2,3,4-saturated fatty acid | intracellular | 3.1.2.2 | - | -
MNXR61857_i | an oxidized electron-transfer flavoprotein + a 2,3,4-saturated fatty acyl CoA ⇌ a reduced electron-transfer flavoprotein + a trans-2-enoyl-CoA | intracellular | 1.3.8.- | MetaCyc_GJP4_444_MONOMER or MetaCyc_GJP4_809_MONOMER | -
MNXR20180_i | crotonoyl-CoA(4-) + a reduced electron-transfer flavoprotein ⇌ an oxidized electron-transfer flavoprotein + butanoyl-CoA | intracellular | 1.3.8.1 | MetaCyc_GJP4_989_MONOMER | -
MNXR63112_i | an oxidized electron-transfer flavoprotein + decanoyl-CoA ⇌ a reduced electron-transfer flavoprotein + trans-dec-2-enoyl-CoA | intracellular | 1.3.8.7 | MetaCyc_GJP4_444_MONOMER or MetaCyc_GJP4_809_MONOMER | -
MNXR62459_i | an oxidized electron-transfer flavoprotein + a medium-chain 2,3,4-saturated fatty acyl CoA ⇌ a reduced electron-transfer flavoprotein + a medium-chain trans-2,3-dehydroacyl-CoA | intracellular | 1.3.8.7 | MetaCyc_GJP4_444_MONOMER or MetaCyc_GJP4_809_MONOMER | -
MNXR20332_i | a cis-3-enoyl-CoA ⇌ a trans-2-enoyl-CoA | intracellular | 5.3.3.8 | - | -
MNXR37180_i | CoA + 1-O-acetylmaltose ⇌ acetyl-CoA(4-) + beta-maltose | intracellular | 2.3.1.79 | MetaCyc_GJP4_876_MONOMER | -
MNXR37183_i | beta-D-glucose + beta-D-glucose 1-phosphate(2-) ⇌ beta-maltose + phosphate | intracellular | 2.4.1.8 | MetaCyc_GJP4_2172_MONOMER | -
MNXR39720_i | H2O + alpha-maltotriose ⇌ beta-maltose + alpha-D-glucose | intracellular | 3.2.1.20 | - | -
MNXR39730_i | beta-D-glucose + alpha-maltotetraose ⇌ alpha-maltotriose + beta-maltose | intracellular | 2.4.1.25 | - | -
MNXR62565_i | starch + H2O ⇌ D-glucopyranose + linear maltodextrin + beta-maltose | intracellular | 3.2.1.- | MetaCyc_GJP4_891_MONOMER | -
MNXR61910_i | H2O + cyclomaltodextrin ⇌ linear maltodextrin | intracellular | 3.2.1.54 | MetaCyc_GJP4_2174_MONOMER | -
MNXR63227_i | H2O + glycogen ⇌ linear maltodextrin | intracellular | 3.2.1.68 | - | -
MNXR61837_i | linear maltodextrin ⇌ a maltooligosyl-trehalose | intracellular | 5.4.99.15 | - | -
MNXR61690_i | alpha,alpha-trehalose + linear maltodextrin ⇌ a maltooligosyl-trehalose | intracellular | 3.2.1.141 | MetaCyc_GJP4_891_MONOMER | -
MNXR59286_i: 1,4-alpha-D-Glucan:orthophosphate alpha-D-glucosyltransferase | linear maltodextrin + phosphate ⇌ linear maltodextrin + alpha-D-glucose 1-phosphate(2-) | intracellular | 2.4.1.1 | MetaCyc_GJP4_890_MONOMER or MetaCyc_GJP4_3312_MONOMER | -
MNXR37313_i | beta-D-glucose 1-phosphate(2-) ⇌ alpha-D-glucose 1-phosphate(2-) | intracellular | - | - | -
MNXR33042_i: D-Glucose-1-phosphate phosphohydrolase | H2O + alpha-D-glucose 1-phosphate(2-) ⇌ D-glucopyranose + phosphate | intracellular | 3.1.3.10 | - | -
MNXR61962_i | D-glucopyranose ⇌ keto-D-fructose | intracellular | 5.3.1.5 | MetaCyc_GJP4_2978_MONOMER | -
MNXR37417_i | H(+) + ADP + beta-D-fructofuranose 6-phosphate(2-) ⇌ keto-D-fructose + ATP | intracellular | 2.7.1.4 | MetaCyc_GJP4_1782_MONOMER | -
MNXR63885_i | phosphate + alpha-D-glucose ⇌ alpha-D-glucose 1-phosphate(2-) + alpha-D-glucose | intracellular | 2.4.1.1 | MetaCyc_GJP4_890_MONOMER or MetaCyc_GJP4_3312_MONOMER | -
MNXR61734_i | H2O + alpha-D-glucose ⇌ alpha-maltohexaose + alpha-D-glucose | intracellular | 3.2.1.1, 3.2.1.98 | MetaCyc_GJP4_891_MONOMER | -
MNXR61869_i | H2O + alpha-D-glucose ⇌ alpha-maltopentaose + alpha-D-glucose | intracellular | 3.2.1.1 | MetaCyc_GJP4_891_MONOMER | -
MNXR61972_i | ADP + alpha-D-glucose ⇌ ADP-D-glucose + alpha-D-glucose | intracellular | 2.4.1.21 | MetaCyc_GJP4_889_MONOMER | -
MNXR63373_i | alpha-D-glucose ⇌ starch | intracellular | 2.4.1.18 | MetaCyc_GJP4_2492_MONOMER | -
MNXR61672_i | starch + H2O ⇌ glucose + beta-maltose | intracellular | 3.2.1.1 | MetaCyc_GJP4_891_MONOMER | -
MNXR22478_i | starch + H2O ⇌ a large-branched glucan | intracellular | 3.2.1.1 | MetaCyc_GJP4_891_MONOMER | -
MNXR61970_i | alpha-D-glucose ⇌ glycogen | intracellular | 2.4.1.18 | MetaCyc_GJP4_2492_MONOMER | -
MNXR61973_i | limit dextrin + alpha-D-glucose 1-phosphate(2-) ⇌ glycogen + phosphate | intracellular | 2.4.1.1 | MetaCyc_GJP4_890_MONOMER or MetaCyc_GJP4_3312_MONOMER | -
MNXR37145_i | alpha-maltotetraose + alpha-D-glucose 1-phosphate(2-) ⇌ glycogen + phosphate | intracellular | 2.4.1.1 | MetaCyc_GJP4_890_MONOMER or MetaCyc_GJP4_3312_MONOMER | -
MNXR22897_i | glycogen ⇌ a glucosylated glycogenin | intracellular | 2.4.1.18 | MetaCyc_GJP4_2492_MONOMER | -
MNXR63367_i | a glucosylated glycogenin + UDP ⇌ a glucosylated glycogenin + UDP-D-glucose(2-) | intracellular | 2.4.1.11 | MetaCyc_GJP4_889_MONOMER | -
MNXR61899_i | cellulose + UDP ⇌ cellulose + UDP-D-glucose(2-) | intracellular | 2.4.1.12 | MetaCyc_GJP4_2509_MONOMER | -
MNXR49662_i | cellodextrin ⇌ cellulose + H2O | intracellular | 3.2.1.4 | MetaCyc_GJP4_2510_MONOMER | -
MNXR61898_i | GDP(2-) + a 1,4-β-D-glucan ⇌ cellulose + GDP-D-glucose | intracellular | 2.4.1.29 | MetaCyc_GJP4_2509_MONOMER | -
MNXR37560_i | a linear malto-oligosaccharide + phosphate ⇌ a linear malto-oligosaccharide + alpha-D-glucose 1-phosphate(2-) | intracellular | 2.4.1.1 | MetaCyc_GJP4_890_MONOMER or MetaCyc_GJP4_3312_MONOMER | -
MNXR39737_i | alpha-maltotriose + alpha-D-glucose 1-phosphate(2-) ⇌ alpha-maltotetraose + phosphate | intracellular | 2.4.1.1 | MetaCyc_GJP4_890_MONOMER or MetaCyc_GJP4_3312_MONOMER | -
MNXR63884_i | H2O + limit dextrin ⇌ alpha-maltotetraose + a debranched limit dextrin | intracellular | 3.2.1.33 | - | -
MNXR19762_i | beta-D-glucose + a debranched limit dextrin ⇌ a limit dextrin with short branches + H2O | intracellular | 3.2.1.33 | - | -
MNXR63669_i | limit dextrin ⇌ a limit dextrin with short branches | intracellular | 2.4.1.25 | - | -
MNXR37839_i | alpha-D-glucose 1-phosphate(2-) ⇌ a debranched limit dextrin + phosphate | intracellular | 2.4.1.1 | MetaCyc_GJP4_890_MONOMER or MetaCyc_GJP4_3312_MONOMER | -
MNXR37629_i | a long-linear glucan + phosphate ⇌ a long-linear glucan + alpha-D-glucose 1-phosphate(2-) | intracellular | 2.4.1.1 | MetaCyc_GJP4_890_MONOMER or MetaCyc_GJP4_3312_MONOMER | -
MNXR22480_i | H2O + a long-linear glucan ⇌ a short glucan | intracellular | 3.2.1.1 | MetaCyc_GJP4_891_MONOMER | -
MNXR22346_i | H2O + 3-[(3aS,4S,5R,7aS)-5-hydroxy-7a-methyl-1-oxo-octahydro-1H-inden-4-yl]-3-oxopropanoyl-CoA ⇌ H(+) + 3-[(3aS,4S,5R,7aS)-5-hydroxy-7a-methyl-1-oxo-octahydro-1H-indene-4-carboxylate + acetyl-CoA(4-) | intracellular | 3.1.2.- | - | -
MNXR26737_i | H2O + L-alanyl-gamma-D-glutamyl-meso-diaminopimelate-D-alanine ⇌ L-alanyl-gamma-D-glutamyl-meso-diaminopimelate + D-alanine zwitterion | intracellular | 3.4.17.13 | MetaCyc_GJP4_1325_MONOMER | -
MNXR19855_i | D-alanine zwitterion + N-Acetyl-D-glucosaminyl-N-acetylmuramoyl-L-Ala-D-glutamyl-6-carboxy-L-lysine ⇌ N-Acetyl-D-glucosaminyl-N-acetylmuramoyl-L-Ala-D-glutamyl-6-carboxy-L-lysyl-D-alanine + H2O | intracellular | 3.4.17.13 | MetaCyc_GJP4_1325_MONOMER | -
MNXR60968_i: UDP-N-acetylmuramoyl-L-alanyl-D-glutamyl-6-carboxy-L-lysyl-D-alanyl-D-alanine carboxypeptidase | D-alanine zwitterion + UDP-N-acetylmuramoyl-L-alanyl-D-glutamyl-meso-2,6-diaminoheptanedioate-D-alanine(4-) ⇌ UDP-N-acetylmuramoyl-L-alanyl-D-glutamyl-6-carboxy-L-lysyl-D-alanyl-D-alanine + H2O | intracellular | 3.4.17.8 | MetaCyc_GJP4_515_MONOMER or MetaCyc_GJP4_1211_MONOMER or MetaCyc_GJP4_1605_MONOMER or MetaCyc_GJP4_2126_MONOMER or MetaCyc_GJP4_2467_MONOMER or MetaCyc_GJP4_2473_MONOMER or MetaCyc_GJP4_3526_MONOMER | -
MNXR62269_i | UDP-N-acetylmuramoyl-L-alanyl-D-glutamyl-6-carboxy-L-lysyl-D-alanyl-D-alanine + trans,octacis-decaprenyl phosphate ⇌ N-acetylmuramoyl-pentapeptide-diphospho-decaprenol + UMP(2-) | intracellular | 2.7.8.- | MetaCyc_GJP4_2619_MONOMER | -
MNXR62270_i | H(+) + N-acetylglucosamine--N-acetylmuramyl-(pentapeptide) pyrophosphoryl-decaprenol + UDP ⇌ N-acetylmuramoyl-pentapeptide-diphospho-decaprenol + UDP-N-acetyl-alpha-D-glucosamine(2-) | intracellular | 2.4.1.227 | - | -
MNXR62354_i | H(+) + N-acetylmuramoyl-L-alanyl-D-glutamyl-L-lysyl-D-alanine-diphosphoundecaprenyl-N-acetylglucosamine + UDP ⇌ N-acetylmuramoyl-L-alanyl-γ-D-glutamyl-L-lysyl- D-alanyl-diphosphoundecaprenol + UDP-N-acetyl-alpha-D-glucosamine(2-) | intracellular | 2.4.1.227 | - | -
MNXR37391_i | ditrans,octacis-undecaprenyl phosphate + UDP-N-acetylmuramoyl-L-alanyl-γ-D-glutamyl-L-lysyl-D-alanine ⇌ N-acetylmuramoyl-L-alanyl-γ-D-glutamyl-L-lysyl- D-alanyl-diphosphoundecaprenol + UMP(2-) | intracellular | 2.7.8.13 | MetaCyc_GJP4_2619_MONOMER | -
MNXR36198_i | UDP-N-acetylmuramoyl-L-alanyl-gamma-D-glutamyl-L-lysyl-D-alanyl-D-alanine(3-) + ditrans,octacis-undecaprenyl phosphate ⇌ undecaprenyldiphosphonato-N-acetylmuramoyl-L-alanyl-D-gamma-glutamyl-L-lysyl-D-alanyl-D-alanine + UMP(2-) | intracellular | 2.7.8.13 | MetaCyc_GJP4_2619_MONOMER | -
MNXR14429_i | H(+) + 2 H(+) + UMP(2-) + 2 phosphate ⇌ UTP (3-) + 2 H2O | intracellular | 3.1.3.2, 3.6.1.29, 3.6.1.5 | - | -
RXN-14025 | UMP(2-) + H2O ⇌ uridine + phosphate | intracellular | - | MetaCyc_GJP4_2501_MONOMER | -
MNXR62278_i | H(+) + a peptidoglycan with D,D cross-link (S. aureus) + 4 D-alanine zwitterion + Undecaprenyl diphosphate ⇌ 2 a peptidoglycan dimer (S. aureus) + 3 H2O | intracellular | 3.4.16.4 | MetaCyc_GJP4_515_MONOMER or MetaCyc_GJP4_1211_MONOMER or MetaCyc_GJP4_1605_MONOMER or MetaCyc_GJP4_2126_MONOMER or MetaCyc_GJP4_2467_MONOMER or MetaCyc_GJP4_2473_MONOMER or MetaCyc_GJP4_3526_MONOMER | -
MNXR62348_i | a peptidoglycan dimer (meso-diaminopimelate containing) + 2 H2O ⇌ a peptidoglycan with D,D cross-links (meso-diaminopimelate containing) + 2 D-alanine zwitterion + Undecaprenyl diphosphate | intracellular | 3.4.16.4 | MetaCyc_GJP4_515_MONOMER or MetaCyc_GJP4_1211_MONOMER or MetaCyc_GJP4_1605_MONOMER or MetaCyc_GJP4_2126_MONOMER or MetaCyc_GJP4_2467_MONOMER or MetaCyc_GJP4_2473_MONOMER or MetaCyc_GJP4_3526_MONOMER | -
MNXR62358_i | H(+) + a peptidoglycan with D,D cross-link (E. faecium) + 4 D-alanine zwitterion + Undecaprenyl diphosphate ⇌ 2 a peptidoglycan dimer (E. faeciums) + 3 H2O | intracellular | 3.4.16.4 | MetaCyc_GJP4_515_MONOMER or MetaCyc_GJP4_1211_MONOMER or MetaCyc_GJP4_1605_MONOMER or MetaCyc_GJP4_2126_MONOMER or MetaCyc_GJP4_2467_MONOMER or MetaCyc_GJP4_2473_MONOMER or MetaCyc_GJP4_3526_MONOMER | -
MNXR19851_i | D-alanine zwitterion + a N-acetylglucosamine--N-acetylmuramyl-(tetrapeptide) pyrophosphoryl-undecaprenol ⇌ a lipid II + H2O | intracellular | 3.4.16.4 | MetaCyc_GJP4_515_MONOMER or MetaCyc_GJP4_1211_MONOMER or MetaCyc_GJP4_1605_MONOMER or MetaCyc_GJP4_2126_MONOMER or MetaCyc_GJP4_2467_MONOMER or MetaCyc_GJP4_2473_MONOMER or MetaCyc_GJP4_3526_MONOMER | -
MNXR35070_i | D-alanine zwitterion + UDP-N-acetylmuramoyl-L-alanyl-γ-D-glutamyl-L-lysyl-D-alanine ⇌ UDP-N-acetylmuramoyl-L-alanyl-gamma-D-glutamyl-L-lysyl-D-alanyl-D-alanine(3-) + H2O | intracellular | 3.4.17.14 | MetaCyc_GJP4_515_MONOMER or MetaCyc_GJP4_1211_MONOMER or MetaCyc_GJP4_1605_MONOMER or MetaCyc_GJP4_2126_MONOMER or MetaCyc_GJP4_2467_MONOMER or MetaCyc_GJP4_2473_MONOMER or MetaCyc_GJP4_3526_MONOMER | -
MNXR26369_i | H(+) + UDP-N-acetylmuramoyl-L-alanyl-gamma-D-glutamyl-L-lysyl-D-alanyl-D-alanine(3-) + ADP + phosphate ⇌ ATP + D-alanyl-D-alanine + UDP-N-acetylmuramoyl-L-alanyl-D-gamma-glutamyl-L-lysine(3-) | intracellular | 6.3.2.10 | MetaCyc_GJP4_2620_MONOMER | -
MNXR21182_i | 4 H2O + 2 a peptidoglycan dimer (mycobacteria) ⇌ H(+) + a peptidoglycan with D,D cross-links (mycobacteria) + 4 D-alanine zwitterion + ω, mono-trans,octa-cis-decaprenyl diphosphate | intracellular | - | - | -
MNXR21372_i | H(+) + ω, mono-trans,octa-cis-decaprenyl diphosphate + a peptidoglycan dimer (mycobacteria) ⇌ 2 N-acetylglucosamine--N-acetylmuramyl-(pentapeptide) pyrophosphoryl-decaprenol | intracellular | 2.4.1.- | - | -
MNXR21181_i | 4 H2O + 2 a peptidoglycan dimer (mycobacteria) ⇌ H(+) + a peptidoglycan with L,D cross-links (mycobacteria) + 4 D-alanine zwitterion + ω, mono-trans,octa-cis-decaprenyl diphosphate | intracellular | - | - | -
MNXR62356_i | H(+) + a peptidoglycan tetramer with L,D cross-links (L-lys-D-Asn-L-Lys) + 4 D-alanine zwitterion + Undecaprenyl diphosphate ⇌ 2 a peptidoglycan dimer (tetrapeptide) + 3 H2O | intracellular | 3.4.16.- | - | -
MNXR62355_i | H(+) + a peptidoglycan dimer (tetrapeptide) + Undecaprenyl diphosphate ⇌ 2 N-acetylmuramoyl-L-alanyl-D-isoglutaminyl-N-(β-D-asparaginyl)-L-lysyl-D-alanine-diphosphoundecaprenyl-N-acetylglucosamine | intracellular | 2.4.1.129 | - | -
MNXR21402_i | N-acetylmuramoyl-L-alanyl-D-isoglutaminyl-N-(β-D-asparatyl)-L-lysyl-D-alanine-diphosphoundecaprenyl-N-acetylglucosamine + NH4(+) ⇌ N-acetylmuramoyl-L-alanyl-D-isoglutaminyl-N-(β-D-asparaginyl)-L-lysyl-D-alanine-diphosphoundecaprenyl-N-acetylglucosamine + H2O | intracellular | - | - | -
MNXR61525_i | undecaprenyldiphosphonato-N-acetyl-(N-acetylglucosaminyl)muramoyl-L-alanyl-gamma-D-glutamyl-L-lysyl-D-alanyl-D-alanine + peptidoglycan ⇌ peptidoglycan + Undecaprenyl diphosphate | intracellular | 2.4.1.129 | - | -
MNXR61806_i | H2O + peptidoglycan ⇌ N-acetylmuramate + a peptide | intracellular | 3.4.24.32, 3.5.1.28 | MetaCyc_GJP4_790_MONOMER or MetaCyc_GJP4_970_MONOMER or MetaCyc_GJP4_971_MONOMER or MetaCyc_GJP4_1543_MONOMER or MetaCyc_GJP4_2167_MONOMER or MetaCyc_GJP4_2729_MONOMER | -
MNXR61742_i | protein polypeptide chain ⇌ a peptide | intracellular | 3.4.11.15, 3.4.11.20, 3.4.11.21, 3.4.11.3, 3.4.11.6, 3.4.18.1, 3.4.21.-, 3.4.21.1, 3.4.21.10, 3.4.21.100, 3.4.21.102, 3.4.21.103, 3.4.21.106, 3.4.21.107, 3.4.21.108, 3.4.21.109, 3.4.21.112, 3.4.21.117, 3.4.21.118, 3.4.21.12, 3.4.21.19, 3.4.21.2, 3.4.21.20, 3.4.21.25, 3.4.21.26, 3.4.21.3, 3.4.21.34, 3.4.21.35, 3.4.21.36, 3.4.21.37, 3.4.21.39, 3.4.21.4, 3.4.21.48, 3.4.21.49, 3.4.21.50, 3.4.21.53, 3.4.21.57, 3.4.21.59, 3.4.21.61, 3.4.21.62, 3.4.21.63, 3.4.21.64, 3.4.21.65, 3.4.21.66, 3.4.21.67, 3.4.21.70, 3.4.21.71, 3.4.21.76, 3.4.21.78, 3.4.21.79, 3.4.21.80, 3.4.21.81, 3.4.21.82, 3.4.21.90, 3.4.21.91, 3.4.21.92, 3.4.21.93, 3.4.21.94, 3.4.21.96, 3.4.21.97, 3.4.21.99, 3.4.22.1, 3.4.22.10, 3.4.22.15, 3.4.22.16, 3.4.22.2, 3.4.22.25, 3.4.22.27, 3.4.22.3, 3.4.22.30, 3.4.22.31, 3.4.22.32, 3.4.22.33, 3.4.22.34, 3.4.22.35, 3.4.22.37, 3.4.22.38, 3.4.22.39, 3.4.22.41, 3.4.22.42, 3.4.22.43, 3.4.22.44, 3.4.22.46, 3.4.22.47, 3.4.22.48, 3.4.22.50, 3.4.22.51, 3.4.22.52, 3.4.22.6, 3.4.22.67, 3.4.22.7, 3.4.22.8, 3.4.23.1, 3.4.23.12, 3.4.23.16, 3.4.23.18, 3.4.23.19, 3.4.23.2, 3.4.23.20, 3.4.23.21, 3.4.23.22, 3.4.23.23, 3.4.23.24, 3.4.23.25, 3.4.23.26, 3.4.23.28, 3.4.23.29, 3.4.23.3, 3.4.23.30, 3.4.23.31, 3.4.23.32, 3.4.23.34, 3.4.23.40, 3.4.23.41, 3.4.23.42, 3.4.23.44, 3.4.23.47, 3.4.23.49, 3.4.23.5, 3.4.24.1, 3.4.24.11, 3.4.24.12, 3.4.24.15, 3.4.24.17, 3.4.24.18, 3.4.24.20, 3.4.24.21, 3.4.24.22, 3.4.24.23, 3.4.24.24, 3.4.24.25, 3.4.24.26, 3.4.24.27, 3.4.24.28, 3.4.24.29, 3.4.24.30, 3.4.24.31, 3.4.24.33, 3.4.24.34, 3.4.24.35, 3.4.24.36, 3.4.24.37, 3.4.24.38, 3.4.24.39, 3.4.24.40, 3.4.24.41, 3.4.24.42, 3.4.24.43, 3.4.24.44, 3.4.24.45, 3.4.24.46, 3.4.24.47, 3.4.24.48, 3.4.24.49, 3.4.24.50, 3.4.24.51, 3.4.24.52, 3.4.24.53, 3.4.24.54, 3.4.24.6, 3.4.24.60, 3.4.24.61, 3.4.24.62, 3.4.24.63, 3.4.24.65, 3.4.24.66, 3.4.24.67, 3.4.24.69, 3.4.24.72, 3.4.24.73, 3.4.24.74, 3.4.24.78, 3.4.24.81, 3.4.24.83, 3.4.24.85, 3.4.25.1, 5.3.4.1 | MetaCyc_GJP4_1611_MONOMER or MetaCyc_GJP4_3192_MONOMER or MetaCyc_GJP4_67_MONOMER or MetaCyc_GJP4_703_MONOMER or MetaCyc_GJP4_1146_MONOMER or MetaCyc_GJP4_2114_MONOMER or MetaCyc_GJP4_3225_MONOMER or MetaCyc_GJP4_3282_MONOMER or MetaCyc_GJP4_3242_MONOMER or MetaCyc_GJP4_3210_MONOMER | -
MNXR61767_i | H2O + a 5-oxoprolyl-peptide ⇌ a peptide + 5-oxo-L-prolinate | intracellular | 3.4.19.3, 3.4.19.6 | MetaCyc_GJP4_1654_MONOMER | -
MNXR61747_i | L-proline + a peptide ⇌ a L-prolyl peptide + H2O | intracellular | 3.4.11.5 | MetaCyc_GJP4_2956_MONOMER | -
MNXR61958_i | 5-L-glutamyl amino acid + a peptide ⇌ a (5-L-glutamyl)-L-peptide + an L-amino acid | intracellular | 2.3.2.2 | MetaCyc_GJP4_1463_MONOMER | -
MNXR36926_i | L-proline + an L-amino acid ⇌ a dipeptide with proline at carboxy terminal + H2O | intracellular | 3.4.13.9 | MetaCyc_GJP4_2313_MONOMER or MetaCyc_GJP4_2455_MONOMER | -
MNXR61739_i | H2O + a peptide ⇌ an L-amino acid + a peptide | intracellular | 3.4.11.1, 3.4.11.14, 3.4.11.16, 3.4.11.9, 3.4.16.5, 3.4.17.1, 3.4.17.18, 3.4.17.19 | MetaCyc_GJP4_408_MONOMER or MetaCyc_GJP4_1010_MONOMER or MetaCyc_GJP4_1220_MONOMER or MetaCyc_GJP4_3520_MONOMER | -
MNXR61741_i | H2O + protein polypeptide chain ⇌ an L-amino acid + a peptide | intracellular | 3.4.11.-, 3.4.11.13, 3.4.11.22, 3.4.11.23 | MetaCyc_GJP4_408_MONOMER or MetaCyc_GJP4_1010_MONOMER or MetaCyc_GJP4_3520_MONOMER | -
MNXR61746_i | H2O + tripeptide ⇌ an L-amino acid + dipeptide | intracellular | 3.4.11.4 | MetaCyc_GJP4_981_MONOMER | -